One subsystem of AGORA2 Helicobacter pylori HP260AFi, a genome-scale metabolic model of Helicobacter pylori HP260AFi, version 2.01: 3 reactions and 2 genes.
Reactions are grouped by the subsystem they have in other AGORA2 strains.

- 6,7-dihydrobiopterin + H+ + NADH → NAD+ + 5,6,7,8-tetrahydrobiopterin in the cytoplasm. 6, 7-Dihydropteridine Reductase (EC 1.5.1.34), encoded by HMPREF1448_RS09185.
- GTP + H2O → 7,8-dihydroneopterin 3-triphosphate(4-) + Formate + H+ in the cytoplasm. GTP Cyclohydrolase I (EC 3.5.4.16), encoded by 1159076.3.7_1.peg.
- 6,7-dihydrobiopterin + H+ + NADPH → NADP+ + 5,6,7,8-tetrahydrobiopterin in the cytoplasm. NADPH:6, 7-Dihydropteridine Oxidoreductase Ec:1.5.1.34, encoded by HMPREF1448_RS09185.

Subsystem: Tetrahydrobiopterin metabolism